One subsystem of KBase model GCF_000730385.1, a genome-scale metabolic model of Alteromonas australica: 7 reactions and 6 genes.
The model file names no subsystems; reactions are grouped by the subsystem or pathway that their identifiers have in BiGG, VMH, KEGG or MetaCyc, so a group may be only a fragment of its pathway.

reaction | equation | compartment | EC | gene rule | PMID
5-methyltetrahydrofolate:NADP+ oxidoreductase | NADP + 5-Methyltetrahydrofolate <=> NADPH + H+ + 5-10-Methylenetetrahydrofolate | cytosol | 1.5.1.20 | metF | -
5,10-methylenetetrahydrofolate:NADP+ oxidoreductase | NADP + 5-10-Methylenetetrahydrofolate <=> NADPH + 5-10-Methenyltetrahydrofolate | cytosol | 1.5.1.5 | folD | -
5,10-Methenyltetrahydrofolate 5-hydrolase(decyclizing) | H2O + 5-10-Methenyltetrahydrofolate <=> H+ + 10-Formyltetrahydrofolate | cytosol | 3.5.4.9 | folD | -
5-methyltetrahydrofolate:NAD+ oxidoreductase | NAD + 5-Methyltetrahydrofolate <=> NADH + H+ + 5-10-Methylenetetrahydrofolate | cytosol | 1.5.1.20 | metF | -
5-Formyltetrahydrofolate cyclo-ligase (ADP-forming) | ATP + 5-Formyltetrahydrofolate => ADP + Phosphate + 5-10-Methenyltetrahydrofolate | cytosol | 6.3.3.2 | EP13_RS13795 | -
5,6,7,8-Tetrahydrofolate:NADP+ oxidoreductase | NADP + Tetrahydrofolate <=> NADPH + H+ + Dihydrofolate | cytosol | 1.5.1.3 | (EP13_RS07815 and folM) or folA | -
Dihydrofolate:NADP+ oxidoreductase | NADP + Dihydrofolate <=> NADPH + H+ + Folate | cytosol | 1.5.1.3 | (folM and EP13_RS07815) or folA | -

Genes: metF, folD, EP13_RS13795, folM, EP13_RS07815, folA

Subsystem: One carbon pool by folate